One subsystem of AGORA2 Paeniclostridium sordellii VPI 9048, a genome-scale metabolic model of Paeniclostridium sordellii VPI 9048, version 2.01: 9 reactions and 11 genes.
Reactions are grouped by the subsystem they have in other AGORA2 strains.

1. 5aizc decarboxylase, EC 4.1.1.21
   5-amino-1-(5-phospho-D-ribosyl)imidazole-4-carboxylate + proton => 5-amino-1-(5-phospho-D-ribosyl)imidazole + Carbon dioxide  (cytoplasm)
   Genes: (unknown gene and Paeniclostridium_sordellii_VPI_9048__.RAST.CDS.367) or Paeniclostridium_sordellii_VPI_9048__.RAST.CDS.367
   MetaNetX MNXR81638

2. Adenosine Deaminase, EC 3.5.4.4
   Adenosine + Water + proton => Inosine + Ammonium  (cytoplasm)
   Genes: Paeniclostridium_sordellii_VPI_9048__.RAST.CDS.113 or Paeniclostridium_sordellii_VPI_9048__.RAST.CDS.2736
   Rhea 24411; KEGG R01560; MetaNetX MNXR95432

3. Purine-Nucleoside Phosphorylase (Inosine), EC 2.4.2.1, 2.4.2.15
   Inosine + hydrogenphosphate <=> Hypoxanthine + alpha-D-Ribose 1-phosphate  (cytoplasm)
   Genes: Paeniclostridium_sordellii_VPI_9048__.RAST.CDS.2211 or Paeniclostridium_sordellii_VPI_9048__.RAST.CDS.1848 or Paeniclostridium_sordellii_VPI_9048__.RAST.CDS.2409 or Paeniclostridium_sordellii_VPI_9048__.RAST.CDS.2847
   Rhea 27649; KEGG R01863; MetaNetX MNXR103347

4. Purine-Nucleoside Phosphorylase (Deoxyinosine), EC 2.4.2.1, 2.4.2.4
   Deoxyinosine + hydrogenphosphate <=> 2-Deoxy-D-ribose 1-phosphate + Hypoxanthine  (cytoplasm)
   Genes: Paeniclostridium_sordellii_VPI_9048__.RAST.CDS.2409 or Paeniclostridium_sordellii_VPI_9048__.RAST.CDS.2847 or Paeniclostridium_sordellii_VPI_9048__.RAST.CDS.1848 or Paeniclostridium_sordellii_VPI_9048__.RAST.CDS.2211
   Rhea 27753; KEGG R02748; MetaNetX MNXR103348

5. Purine-Nucleoside Phosphorylase (Deoxyadenosine), EC 2.4.2.1
   2-deoxyadenosine + hydrogenphosphate <=> 2-Deoxy-D-ribose 1-phosphate + Adenine  (cytoplasm)
   Genes: Paeniclostridium_sordellii_VPI_9048__.RAST.CDS.2211 or Paeniclostridium_sordellii_VPI_9048__.RAST.CDS.2847 or Paeniclostridium_sordellii_VPI_9048__.RAST.CDS.2409 or Paeniclostridium_sordellii_VPI_9048__.RAST.CDS.1848
   Rhea 27745; KEGG R02557; MetaNetX MNXR103344

6. Purine-Nucleoside Phosphorylase (Deoxyguanosine), EC 2.4.2.1, 2.4.2.4
   Deoxyguanosine + hydrogenphosphate <=> 2-Deoxy-D-ribose 1-phosphate + Guanine  (cytoplasm)
   Genes: Paeniclostridium_sordellii_VPI_9048__.RAST.CDS.2211 or Paeniclostridium_sordellii_VPI_9048__.RAST.CDS.1848 or Paeniclostridium_sordellii_VPI_9048__.RAST.CDS.2847 or Paeniclostridium_sordellii_VPI_9048__.RAST.CDS.2409
   Rhea 27741; KEGG R01969; MetaNetX MNXR103346

7. Guanine Deaminase, EC 3.5.4.3
   Guanine + Water + proton => Ammonium + Xanthine  (cytoplasm)
   Genes: Paeniclostridium_sordellii_VPI_9048__.RAST.CDS.936
   Rhea 14668; KEGG R01676; MetaNetX MNXR100464

8. Xanthine phosphoribosyltransferase, reversible, EC 2.4.2.22, 2.4.2.8
   Diphosphate + Xanthosine 5-phosphate <=> 5-Phospho-alpha-D-ribose 1-diphosphate + Xanthine  (cytoplasm)
   Genes: Paeniclostridium_sordellii_VPI_9048__.RAST.CDS.3261 or Paeniclostridium_sordellii_VPI_9048__.RAST.CDS.2357 or Paeniclostridium_sordellii_VPI_9048__.RAST.CDS.1177
   MetaNetX MNXR70076

9. Purine-Nucleoside Phosphorylase (Guanosine), EC 2.4.2.1, 2.4.2.15
   Guanosine + hydrogenphosphate <=> Guanine + alpha-D-Ribose 1-phosphate  (cytoplasm)
   Genes: Paeniclostridium_sordellii_VPI_9048__.RAST.CDS.2211 or Paeniclostridium_sordellii_VPI_9048__.RAST.CDS.1848 or Paeniclostridium_sordellii_VPI_9048__.RAST.CDS.2409 or Paeniclostridium_sordellii_VPI_9048__.RAST.CDS.2847
   Rhea 13236; KEGG R02147; MetaNetX MNXR103345

Genes: Paeniclostridium_sordellii_VPI_9048__.RAST.CDS.367, Paeniclostridium_sordellii_VPI_9048__.RAST.CDS.113, Paeniclostridium_sordellii_VPI_9048__.RAST.CDS.2736, Paeniclostridium_sordellii_VPI_9048__.RAST.CDS.936, Paeniclostridium_sordellii_VPI_9048__.RAST.CDS.2211, Paeniclostridium_sordellii_VPI_9048__.RAST.CDS.2847, Paeniclostridium_sordellii_VPI_9048__.RAST.CDS.2409, Paeniclostridium_sordellii_VPI_9048__.RAST.CDS.1848, Paeniclostridium_sordellii_VPI_9048__.RAST.CDS.3261, Paeniclostridium_sordellii_VPI_9048__.RAST.CDS.2357, Paeniclostridium_sordellii_VPI_9048__.RAST.CDS.1177

Subsystem: Purine catabolism